480.345 (emmamglass/Bacterial_Pathogens_GENRE_Database): Riboflavin metabolism
Organism: Moraxella catarrhalis
10 reactions and 9 genes.
The model file names no subsystems; reactions are grouped by the subsystem or pathway that their identifiers have in BiGG, VMH, KEGG or MetaCyc, so a group may be only a fragment of its pathway.
Identifiers like mct:MCR_1414 are KEGG genes, often of other species, which seem to stand in for this genome's matching genes.

1. GTP 7,8-8,9-dihydrolase (diphosphate-forming), EC 3.5.4.25
   3 H2O + GTP -> Formate + 2,5-Diamino-6-(5'-phosphoribosylamino)-4-pyrimidineone + PPi + 3 H+  (cytosol)
   Genes: mct:MCR_1414 or mct:MCR_1890

2. 2,5-Diamino-6-hydroxy-4-(5-phosphoribosylamino)-pyrimidine 2-aminohydrolase, EC 3.5.4.26
   H2O + H+ + 2,5-Diamino-6-(5'-phosphoribosylamino)-4-pyrimidineone -> 5-Amino-6--5-phosphoribosylaminouracil + NH3  (cytosol)
   Genes: mcs:DR90_82

3. 5-Amino-6-(5-Phosphoribitylamino)Uracil:Nadp+ 1'-Oxidoreductase, EC 1.1.1.193
   NADP + 5-Amino-6--5-phosphoribitylaminouracil <-> NADPH + H+ + 5-Amino-6--5-phosphoribosylaminouracil  (cytosol)
   Genes: mcs:DR90_82

4. 5-amino-6-(5-phosphoribitylamino)uracil phosphatase, EC 3.1.3.-, 3.1.3.104
   5-Amino-6--5-phosphoribitylaminouracil + H2O -> 4--1-D-Ribitylamino-5-aminouracil + Phosphate  (cytosol)
   Genes: tab:CIG75_05160

5. 5-amino-6-(D-ribitylamino)uracil butanedionetransferase, EC 2.5.1.78
   4--1-D-Ribitylamino-5-aminouracil + 3-4-dihydroxy-2-butanone4-phosphate -> 2 H2O + Phosphate + H+ + 6-7-Dimethyl-8--1-D-ribityllumazine  (cytosol)
   Genes: mct:MCR_1785

6. 6,7-Dimethyl-8-(1-D-ribityl)lumazine:6,7-dimethyl-8-(1-D-ribityl), EC 2.5.1.9
   2 6-7-Dimethyl-8--1-D-ribityllumazine + H+ -> Riboflavin + 4--1-D-Ribitylamino-5-aminouracil  (cytosol)
   Genes: mcs:DR90_83

7. ATP:riboflavin 5'-phosphotransferase, EC 2.7.1.26
   ATP + Riboflavin <-> ADP + FMN  (cytosol)
   Genes: mct:MCR_0342 or sbr:SY1_23010

8. Fmn Hydrolase, EC 3.1.3.-, 3.1.3.102, 3.1.3.2
   FMN + H2O -> Riboflavin + Phosphate + H+  (cytosol)
   Genes: rpne:NCTC8284_03685

9. ATP:FMN adenylyltransferase, EC 2.7.7.2
   ATP + FMN -> FAD + PPi  (cytosol)
   Genes: mct:MCR_0342 or sbr:SY1_23010

10. 3,4-Dihydroxy-2-butanone 4-phosphate synthase, EC 4.1.99.12
   D-Ribulose5-phosphate -> 3-4-dihydroxy-2-butanone4-phosphate + Formate + H+  (cytosol)
   Genes: mct:MCR_1890